SRR9220513.asm1 (Gibbons-Lab/2021_microbiome_course_data): genome-scale metabolic model of an organism or community that the file does not name
File SRR9220513.asm1.xml.gz in the GitHub repository Gibbons-Lab/2021_microbiome_course_data.
Description: This model was built with CarveMe version 1.5.1

The model has 2374 reactions, 1421 metabolites and 743 genes. Metabolites by compartment: cytosol 927, extracellular space 269, periplasm 225.
The model file names no subsystems; reactions are grouped by the subsystem or pathway that their identifiers have in BiGG, VMH, KEGG or MetaCyc, so a group may be only a fragment of its pathway.

Subsystems (reactions, genes):
- Exchange and demand reactions: 267, 0
- Transport: 208, 200
- Transport, Inner Membrane: 204, 128
- Alternate Carbon Metabolism: 112, 96
- Cofactor and Prosthetic Group Biosynthesis: 104, 77
- Nucleotide Salvage Pathway: 96, 49
- Glycerophospholipid metabolism: 95, 17
- Transport, Outer Membrane Porin: 77, 2
- Transport, extracellular: 53, 55
- Inorganic Ion Transport and Metabolism: 53, 61
- Amino Acid Metabolism: 50, 21
- Nucleotide Metabolism: 50, 21
- Reactions with no subsystem: 46, 32
- Cell Envelope Biosynthesis: 40, 26
- Arginine and proline metabolism: 33, 21
- Purine and Pyrimidine Biosynthesis: 29, 33
- Murein Recycling: 28, 13
- Glycolysis / Gluconeogenesis: 26, 41
- Methionine Metabolism: 25, 19
- Transport, Outer Membrane: 24, 0
- PHAs Metabolism: 24, 1
- Tyrosine, Tryptophan, and Phenylalanine Metabolism: 24, 28
- Pyruvate metabolism: 22, 28
- Valine, leucine, and isoleucine metabolism: 21, 9
- Cofactor and Prosthetic Group Metabolism: 20, 23
- Butanoate metabolism: 18, 12
- Carbohydrates and related molecules: 18, 13
- Oxidative Phosphorylation: 18, 23
- Cysteine Metabolism: 17, 15
- Amino acids and related molecules: 15, 9
- Purine metabolism: 15, 10
- Threonine and Lysine Metabolism: 15, 19
- Fatty Acid Metabolism: 15, 4
- Membrane Lipid Metabolism: 14, 11
- Pentose phosphate pathway: 14, 18
- Carbohydrate Metabolism: 13, 13
- Murein Biosynthesis: 13, 6
- Lipid Metabolism: 12, 7
- Folate Metabolism: 12, 11
- ATP-driven transport: 12, 17
- Histidine metabolism: 12, 3
- Glycine and Serine Metabolism: 11, 14
- Nucleotides and nucleic acids: 10, 7
- Xenobiotic tolerance: 10, 3
- Valine, leucine and isoleucine degradation: 9, 8
- Citric Acid Cycle: 9, 9
- Alanine and Aspartate Metabolism: 9, 15
- Nitrogen metabolism: 9, 7
- Iron uptake and metabolism: 8, 4
- Pyrimidine metabolism: 8, 6
- Glutamate metabolism: 8, 14
- Metabolite Repair: 8, 1
- Alternate Carbon, Levulinate Metabolism: 7, 1
- Starch and sucrose metabolism: 7, 9
- Methylglyoxal Metabolism: 7, 12
- Lysine metabolism: 7, 3
- Secondary transporters: 7, 6
- Glycine, serine and threonine metabolism: 7, 9
- Fructose and mannose metabolism: 7, 11
- Sterol Biosynthesis: 7, 4
- Central Metabolism: 6, 3
- Transport, ABC system: 6, 9
- Transport of unknown mechanism: 6, 1
- Nucleotides: 6, 4
- Alternate Carbon and Nitrogen source, Amines and Polyamines Metabolism: 6, 2
- Pyrimidine catabolism: 6, 2
- Galactose metabolism: 6, 5
- Folate biosynthesis: 6, 1
- Glyoxylate and dicarboxylate metabolism: 6, 9
- Aromatic Compounds Degradation, B Ketoadipate pathway: 5, 1
- Energy Production and Conversion: 5, 6
- Vitamins and Cofactor Biosynthesis: 5, 2
- PEP-dependent transporter: 5, 16
- Cell Wall/Membrane/Envelope Metabolism: 5, 5
- Fatty acid activation: 5, 2
- Fatty Acid Degradation: 4, 2
- Selenoamino acid metabolism: 4, 3
- Redox Metabolism: 4, 5
- Phenylalanine, tyrosine and tryptophan biosynthesis: 4, 4
- Propanoate metabolism: 4, 2
- Aromatic Compound degradation: 4, 2
- Transport, solvent extrusion: 4, 2
- Membrane bioenergetics: 4, 6
- Fatty acid synthesis: 4, 8
- Mannan Metabolism: 4, 1
- Xylan Metabolism: 4, 1
- Glyoxylate Metabolism: 4, 4
- Anaplerotic Reactions: 4, 3
- Riboflavin metabolism: 3, 4
- Purine metabolism (De novo): 3, 4
- Glycerolipid metabolism: 3, 6
- Lysine degradation: 3, 0
- Other Amino Acid Metabolism: 3, 3
- Nicotinate and nicotinamide metabolism: 3, 3
- Cell Envelope Biosynthesis, Cellulose Metabolism: 3, 1
- Lysine biosynthesis: 3, 4
- One carbon pool by folate: 3, 2
- Polyprenyl Metabolism: 3, 2
- Lipids: 3, 7
- Terpenoid backbone biosynthesis: 3, 2
- Inositol phosphate metabolism: 3, 2
- NAD Metabolism: 3, 3
- Thiamine metabolism: 3, 2
- Ubiquinone and other terpenoid-quinone biosynthesis: 2, 1
- Benzoate degradation: 2, 3
- Stickland Reaction: 2, 3
- Tryptophan metabolism: 2, 5
- ROS Detoxification: 2, 2
- Alternate Carbon, Ascorbate and Aldarate Metabolism: 2, 1
- Phosphate and sulfur: 2, 0
- Cholesterol metabolism: 2, 4
- Putative Transporters: 2, 1
- Glucan Metabolism: 2, 1
- Glutathione metabolism: 2, 1
- Biomass and maintenance functions: 2, 3
- TCA cycle: 2, 7
- Gluconeogenesis: 2, 2
- Vitamin B6 metabolism: 2, 1
- Aminosugar metabolism: 2, 4
- 1 2 Propanediol Catabolism: 1, 0
- Urea cycle and metabolism of amino groups: 1, 0
- PHB byosynthesis: 1, 1
- Aminosugars metabolism: 1, 1
- Amino acid metabolism: Valine, Leucine and Isoleucine biosynthesis: 1, 2
- Alternate Carbon, Butanediol Metabolism: 1, 2
- Pyruvate Met: 1, 1
- Vitamins & Cofactor Biosynthesis: 1, 0
- Coenzymes and prosthetic groups: 1, 1
- IMP Biosynthesis: 1, 2
- Ubiquinone Biosynthesis: 1, 0
- Cofactor and Prosthetic Group Biosynthesis, Pantothenate and CoA Biosynthesis: 1, 1
- Sulfur metabolism: 1, 1
- Pentose and glucuronate interconversions: 1, 2
- ARG transport: 1, 1
- Alternate Carbon and Nitrogen source, Ectoine Metabolism: 1, 1
- Alternate Carbon and Nitrogen source, D Amino acids Metabolism: 1, 0
- Pyrimidine Biosynthesis: 1, 1
- Methionine Salvage: 1, 0
- Vitamin B12 and protoheme metabolism: 1, 0
- Teichoic acid biosynthesis: 1, 1
- Sulfite metabolism: 1, 0
- ICIT transport: 1, 1
- Fatty acid elongation: 1, 8
- L-alpha-aminoadipic acid (L-AAA) biosynthesis: 1, 0
- Laminarine Metabolism: 1, 1
- Membrane Metabolism: 1, 1
- Cofactor and Prosthetic Group Biosynthesis, Terpenoid backbone biosynthesis: 1, 1
- Alanine, aspartate and glutamate metabolism: 1, 0
- Other: 1, 0
- ORN transport: 1, 1
- Phenylalanine metabolism: 1, 0
- Aromatic Compounds Degradation, Homogentisate pathway: 1, 0
- Pantothenate and CoA biosynthesis: 1, 0
- CoA Biosynthesis: 1, 1
- Aromatic Compounds Degradation, Phenylacetyl CoA Catabolom: 1, 1
- Translation: 1, 2
- Raffinose Metabolism: 1, 1
- Oxidoreduction of electron transfer metabolites: 1, 2
- Amino sugar and nucleotide sugar metabolism: 1, 1
- Channel-type facilitator: 1, 4
- Cofactor biosynthesis: Folate biosynthesis: 1, 0

Biomass reaction Biomass reaction: 0.000223 10-Formyltetrahydrofolate + 0.513689 L-Alanine + 0.000223 S-Adenosyl-L-methionine + 0.295792 L-Arginine + 0.241055 L-Asparagine + 0.241055 L-Aspartate + 54.1248 ATP + 0.005205 Calcium + 0.005205 Chloride + 0.000576 Coenzyme A + 0.0001 Co2+ + 0.133508 CTP + 0.000709 Copper + 0.09158 L-Cysteine + 0.026166 DATP + 0.027017 DCTP + 0.027017 DGTP + 0.026166 DTTP + 0.000223 Flavin adenine dinucleotide oxidized + 0.006715 Fe2+ + 0.007808 Iron (Fe3+) + 0.26316 L-Glutamine + 0.26316 L-Glutamate + 0.612638 Glycine + 0.215096 GTP + 48.6015 H2O + 0.094738 L-Histidine + 0.290529 L-Isoleucine + 0.195193 Potassium + 0.450531 L-Leucine + 0.343161 L-Lysine + 0.153686 L-Methionine + 0.008675 Magnesium + 0.000223 5,10-Methylenetetrahydrofolate + 0.000691 Manganese + 0.0001 Menaquinol 8 + 0.001831 Nicotinamide adenine dinucleotide + 0.000447 Nicotinamide adenine dinucleotide phosphate + 0.185265 L-Phenylalanine + 0.221055 L-Proline + 0.000223 Pyridoxal 5'-phosphate + 0.000223 Riboflavin C17H20N4O6 + 0.215792 L-Serine + 0.004338 Sulfate + 0.000223 5,6,7,8-Tetrahydrofolate + 0.000223 Thiamine diphosphate + 0.253687 L-Threonine + 0.056843 L-Tryptophan + 0.137896 L-Tyrosine + 0.1 Undecaprenyl-diphospho-N-acetylmuramoyl-(N-acetylglucosamine)-L-ala-D-glu-meso-2,6-diaminopimeloyl-D-ala-D-ala + 0.144104 UTP + 0.423162 L-Valine + 0.000341 Zinc => 53.95 ADP + 53.95 H+ + 53.9457 Phosphate + 0.773903 Diphosphate